# Metabolic pathways - Dasypus novemcinctus (nine-banded armadillo) (part 2 of 14)
KEGG pathway dnm01100
Organism: Dasypus novemcinctus (nine-banded armadillo) (Eukaryotes > Animals > Mammals > other Eutheria)
Derived from the reference map by orthology, which does not show that the pathway is active here.

[Fatty acid elongation in mitochondria (module M00085, complete in this genome)]
6) 3-Oxohexanoyl-CoA <=> (S)-Hydroxyhexanoyl-CoA. Reaction R04748 (HADH, EHHADH, HADHA), as in step 23 of module M00087.
7) (S)-Hydroxyhexanoyl-CoA <=> trans-Hex-2-enoyl-CoA. Reaction R04749 (ECHS1, EHHADH, HADHA), as in step 22 of module M00087.
8) trans-Hex-2-enoyl-CoA <=> Hexanoyl-CoA. trans-Hex-2-enoyl-CoA + NADPH + H+ <=> Hexanoyl-CoA + NADP+ (R06985, EC 1.3.1.38). Catalysed by mitochondrial enoyl-[acyl-carrier protein] reductase / trans-2-enoyl-CoA reductase: MECR.
9) Hexanoyl-CoA + Acetyl-CoA <=> 3-Oxooctanoyl-CoA. Reaction R04747 (ACAA2, HADHB, ACAA1), as in step 20 of module M00087.
10) 3-Oxooctanoyl-CoA <=> (S)-3-Hydroxyoctanoyl-CoA. Reaction R04745 (HADH, EHHADH, HADHA), as in step 19 of module M00087.
11) (S)-3-Hydroxyoctanoyl-CoA <=> trans-Oct-2-enoyl-CoA. Reaction R04746 (ECHS1, EHHADH, HADHA), as in step 18 of module M00087.
12) trans-Oct-2-enoyl-CoA <=> Octanoyl-CoA. Octanoyl-CoA + NADP+ <=> trans-Oct-2-enoyl-CoA + NADPH + H+ (R03776, EC 1.3.1.38). Catalysed by mitochondrial enoyl-[acyl-carrier protein] reductase / trans-2-enoyl-CoA reductase: MECR.
13) Octanoyl-CoA + Acetyl-CoA <=> 3-Oxodecanoyl-CoA. Reaction R03778 (ACAA2, HADHB, ACAA1), as in step 16 of module M00087.
14) 3-Oxodecanoyl-CoA <=> (S)-Hydroxydecanoyl-CoA. Reaction R04743 (HADH, EHHADH, HADHA), as in step 15 of module M00087.
15) (S)-Hydroxydecanoyl-CoA <=> trans-Dec-2-enoyl-CoA. Reaction R04744 (ECHS1, EHHADH, HADHA), as in step 14 of module M00087.
16) trans-Dec-2-enoyl-CoA <=> Decanoyl-CoA. Decanoyl-CoA + NADP+ <=> trans-Dec-2-enoyl-CoA + NADPH + H+ (R04753, EC 1.3.1.38). Catalysed by mitochondrial enoyl-[acyl-carrier protein] reductase / trans-2-enoyl-CoA reductase: MECR.
17) Decanoyl-CoA + Acetyl-CoA <=> 3-Oxododecanoyl-CoA. Reaction R04742 (ACAA2, HADHB, ACAA1), as in step 12 of module M00087.
18) 3-Oxododecanoyl-CoA <=> (S)-3-Hydroxydodecanoyl-CoA. Reaction R04741 (HADH, EHHADH, HADHA), as in step 11 of module M00087.
19) (S)-3-Hydroxydodecanoyl-CoA <=> 2-trans-Dodecenoyl-CoA. Reaction R04170 (ECHS1, EHHADH, HADHA), as in step 10 of module M00087.
20) 2-trans-Dodecenoyl-CoA <=> Lauroyl-CoA. Lauroyl-CoA + NADP+ <=> 2-trans-Dodecenoyl-CoA + NADPH + H+ (R03856, EC 1.3.1.38). Catalysed by mitochondrial enoyl-[acyl-carrier protein] reductase / trans-2-enoyl-CoA reductase: MECR.
21) Lauroyl-CoA + Acetyl-CoA <=> 3-Oxotetradecanoyl-CoA. Reaction R03858 (ACAA2, HADHB, ACAA1), as in step 8 of module M00087.
22) 3-Oxotetradecanoyl-CoA <=> (S)-3-Hydroxytetradecanoyl-CoA. Reaction R04739 (HADH, EHHADH, HADHA), as in step 7 of module M00087.
23) (S)-3-Hydroxytetradecanoyl-CoA <=> trans-Tetradec-2-enoyl-CoA. Reaction R04740 (ECHS1, EHHADH, HADHA), as in step 6 of module M00087.
24) trans-Tetradec-2-enoyl-CoA <=> Tetradecanoyl-CoA. Tetradecanoyl-CoA + NADP+ <=> trans-Tetradec-2-enoyl-CoA + NADPH + H+ (R03989, EC 1.3.1.38). Catalysed by mitochondrial enoyl-[acyl-carrier protein] reductase / trans-2-enoyl-CoA reductase: MECR.
25) Tetradecanoyl-CoA + Acetyl-CoA <=> 3-Oxopalmitoyl-CoA. Reaction R03991 (ACAA2, HADHB, ACAA1), as in step 4 of module M00087.
26) 3-Oxopalmitoyl-CoA <=> (S)-3-Hydroxyhexadecanoyl-CoA. Reaction R04737 (HADH, EHHADH, HADHA), as in step 3 of module M00087.
27) (S)-3-Hydroxyhexadecanoyl-CoA <=> trans-Hexadec-2-enoyl-CoA. Reaction R04738 (ECHS1, EHHADH, HADHA), as in step 2 of module M00087.
28) trans-Hexadec-2-enoyl-CoA <=> Palmitoyl-CoA. Palmitoyl-CoA + NADP+ <=> trans-Hexadec-2-enoyl-CoA + NADPH + H+ (R01278, EC 1.3.1.38). Catalysed by mitochondrial enoyl-[acyl-carrier protein] reductase / trans-2-enoyl-CoA reductase: MECR.

[Cholesterol biosynthesis, FPP => cholesterol (module M00101, complete in this genome)]
1) trans,trans-Farnesyl diphosphate <=> Presqualene diphosphate. 2 trans,trans-Farnesyl diphosphate <=> Diphosphate + Presqualene diphosphate (R00702, EC 2.5.1.21). Catalysed by farnesyl-diphosphate farnesyltransferase: FDFT1 (101421740).
2) Presqualene diphosphate <=> Squalene. Presqualene diphosphate + NADPH + H+ <=> Diphosphate + Squalene + NADP+ (R02872, EC 2.5.1.21). Catalysed by farnesyl-diphosphate farnesyltransferase: FDFT1.
3) Squalene <=> (S)-2,3-Epoxysqualene. Squalene + Oxygen + [Reduced NADPH---hemoprotein reductase] <=> (S)-2,3-Epoxysqualene + [Oxidized NADPH---hemoprotein reductase] + H2O (R02874, EC 1.14.14.17). Catalysed by squalene monooxygenase: SQLE (101421617).
4) (S)-2,3-Epoxysqualene <=> Lanosterol (R03199, EC 5.4.99.7). Catalysed by lanosterol synthase: LSS (101414303).
5) Lanosterol <=> 4,4-Dimethyl-5alpha-cholesta-8,14,24-trien-3beta-ol. Lanosterol + 3 [Reduced NADPH---hemoprotein reductase] + 3 Oxygen <=> 4,4-Dimethyl-5alpha-cholesta-8,14,24-trien-3beta-ol + Formate + 3 [Oxidized NADPH---hemoprotein reductase] + 4 H2O (R05640, EC 1.14.14.154). Catalysed by sterol 14alpha-demethylase: CYP51A1 (101427279).
6) 4,4-Dimethyl-5alpha-cholesta-8,14,24-trien-3beta-ol <=> 14-Demethyllanosterol. 14-Demethyllanosterol + NADP+ <=> 4,4-Dimethyl-5alpha-cholesta-8,14,24-trien-3beta-ol + NADPH + H+ (R05639, EC 1.3.1.70). Catalysed by Delta14-sterol reductase: TM7SF2 (101443517); Delta14-sterol reductase (lamin-B receptor): LBR (101428711).
7) 14-Demethyllanosterol <=> 4alpha-Methylzymosterol-4-carboxylate. 14-Demethyllanosterol + 6 Ferrocytochrome b5 + 3 Oxygen + 6 H+ <=> 4alpha-Methylzymosterol-4-carboxylate + 6 Ferricytochrome b5 + 4 H2O (R07509, EC 1.14.18.9). Catalysed by methylsterol monooxygenase: MSMO1 (101444004).
8) 4alpha-Methylzymosterol-4-carboxylate <=> 3-Keto-4-methylzymosterol. 4alpha-Methylzymosterol-4-carboxylate + NADP+ <=> 3-Keto-4-methylzymosterol + NADPH + H+ + CO2 (R07494, EC 1.1.1.170). Catalysed by sterol-4alpha-carboxylate 3-dehydrogenase (decarboxylating): NSDHL (101427230).
9) 3-Keto-4-methylzymosterol <=> 4alpha-Methylzymosterol. 3-Keto-4-methylzymosterol + NADPH + H+ <=> 4alpha-Methylzymosterol + NADP+ (R07495, EC 1.1.1.270). Catalysed by 17beta-estradiol 17-dehydrogenase / 3beta-hydroxysteroid 3-dehydrogenase: HSD17B7 (101418508).
10) 4alpha-Methylzymosterol <=> 4alpha-Carboxy-5alpha-cholesta-8,24-dien-3beta-ol. 4alpha-Methylzymosterol + 6 Ferrocytochrome b5 + 3 Oxygen + 6 H+ <=> 4alpha-Carboxy-5alpha-cholesta-8,24-dien-3beta-ol + 6 Ferricytochrome b5 + 4 H2O (R12403, EC 1.14.18.9). Catalysed by methylsterol monooxygenase: MSMO1.
11) 4alpha-Carboxy-5alpha-cholesta-8,24-dien-3beta-ol <=> Zymosterone. 4alpha-Carboxy-5alpha-cholesta-8,24-dien-3beta-ol + NADP+ <=> Zymosterone + NADPH + H+ + CO2 (R12404, EC 1.1.1.170). Catalysed by sterol-4alpha-carboxylate 3-dehydrogenase (decarboxylating): NSDHL.
12) Zymosterone <=> Zymosterol. Zymosterone + NADPH + H+ <=> Zymosterol + NADP+ (R12405, EC 1.1.1.270). Catalysed by 17beta-estradiol 17-dehydrogenase / 3beta-hydroxysteroid 3-dehydrogenase: HSD17B7.
13) Zymosterol <=> 5alpha-Cholest-8-en-3beta-ol. Zymosterol + NADPH + H+ <=> 5alpha-Cholest-8-en-3beta-ol + NADP+ (R07498, EC 1.3.1.72). Catalysed by Delta24-sterol reductase: DHCR24 (101430291).
14) 5alpha-Cholest-8-en-3beta-ol <=> Lathosterol. Lathosterol <=> 5alpha-Cholest-8-en-3beta-ol (R03353, EC 5.3.3.5). Catalysed by cholestenol Delta-isomerase: EBP (101416173).
15) Lathosterol <=> 7-Dehydrocholesterol. Lathosterol + 2 Ferrocytochrome b5 + Oxygen + 2 H+ <=> 7-Dehydrocholesterol + 2 Ferricytochrome b5 + 2 H2O (R07215, EC 1.14.19.20). Catalysed by Delta7-sterol 5-desaturase: SC5D (101444253).
16) 7-Dehydrocholesterol <=> Cholesterol. Cholesterol + NAD+ <=> 7-Dehydrocholesterol + NADH + H+ (R01451, EC 1.3.1.21). Catalysed by 7-dehydrocholesterol reductase: DHCR7 (101444654). Alternatively: Cholesterol + NADP+ <=> 7-Dehydrocholesterol + NADPH + H+ (R01456, EC 1.3.1.21). Catalysed by 7-dehydrocholesterol reductase: DHCR7.

[Citrate cycle (TCA cycle, Krebs cycle) (module M00009, complete in this genome)]
1) Acetyl-CoA + Oxaloacetate <=> Citrate. Citrate + CoA <=> Acetyl-CoA + H2O + Oxaloacetate (R00351, EC 2.3.3.1). Catalysed by citrate synthase: CS (101429673).
2) Citrate <=> Isocitrate. Citrate <=> cis-Aconitate + H2O (R01325, EC 4.2.1.3). Catalysed by aconitate hydratase: ACO1 (101412383), ACO2 (101413706). Then: Isocitrate <=> cis-Aconitate + H2O (R01900, EC 4.2.1.3). Catalysed by aconitate hydratase: ACO1, ACO2. Alternatively: Citrate <=> Isocitrate (R01324, EC 4.2.1.3). Catalysed by aconitate hydratase: ACO1, ACO2.
3) Isocitrate <=> 2-Oxoglutarate. Isocitrate + NADP+ <=> Oxalosuccinate + NADPH + H+ (R01899, EC 1.1.1.42). Catalysed by isocitrate dehydrogenase: IDH2 (101430601), IDH1 (101442161). Then: Oxalosuccinate <=> 2-Oxoglutarate + CO2 (R00268, EC 1.1.1.42). Catalysed by isocitrate dehydrogenase: IDH2, IDH1. Alternatively: Isocitrate + NADP+ <=> 2-Oxoglutarate + CO2 + NADPH + H+ (R00267, EC 1.1.1.42). Catalysed by isocitrate dehydrogenase: IDH2, IDH1. Alternatively: Isocitrate + NAD+ <=> 2-Oxoglutarate + CO2 + NADH + H+ (R00709, EC 1.1.1.41). Catalysed by isocitrate dehydrogenase (NAD+): IDH3A (101415865), IDH3G (101427710), IDH3B (101434101), 105746248.
4) 2-Oxoglutarate + Enzyme N6-(lipoyl)lysine => [Dihydrolipoyllysine-residue succinyltransferase] S-succinyldihydrolipoyllysine. 2-Oxoglutarate + Thiamin diphosphate <=> 3-Carboxy-1-hydroxypropyl-ThPP + CO2 (R00621, EC 1.2.4.2). Catalysed by 2-oxoglutarate dehydrogenase E1 component: OGDH (101414634), OGDHL (101432160). Then: 3-Carboxy-1-hydroxypropyl-ThPP + Enzyme N6-(lipoyl)lysine <=> [Dihydrolipoyllysine-residue succinyltransferase] S-succinyldihydrolipoyllysine + Thiamin diphosphate (R03316, EC 1.2.4.2). Catalysed by 2-oxoglutarate dehydrogenase E1 component: OGDH, OGDHL. Alternatively: 2-Oxoglutarate + Enzyme N6-(lipoyl)lysine <=> [Dihydrolipoyllysine-residue succinyltransferase] S-succinyldihydrolipoyllysine + CO2 (R01700, EC 1.2.4.2). Catalysed by 2-oxoglutarate dehydrogenase E1 component: OGDH, OGDHL.
5) [Dihydrolipoyllysine-residue succinyltransferase] S-succinyldihydrolipoyllysine => Succinyl-CoA + Enzyme N6-(dihydrolipoyl)lysine. Succinyl-CoA + Enzyme N6-(dihydrolipoyl)lysine <=> CoA + [Dihydrolipoyllysine-residue succinyltransferase] S-succinyldihydrolipoyllysine (R02570, EC 2.3.1.61). Catalysed by 2-oxoglutarate dehydrogenase E2 component (dihydrolipoamide succinyltransferase): DLST (101425936).
6) Enzyme N6-(dihydrolipoyl)lysine <=> Enzyme N6-(lipoyl)lysine. Enzyme N6-(dihydrolipoyl)lysine + NAD+ <=> Enzyme N6-(lipoyl)lysine + NADH + H+ (R07618, EC 1.8.1.4). Catalysed by dihydrolipoyl dehydrogenase: DLD (101436011).
7) Succinyl-CoA <=> Succinate. GTP + Succinate + CoA <=> GDP + Orthophosphate + Succinyl-CoA (R00432, EC 6.2.1.4). Catalysed by succinyl-CoA synthetase alpha subunit: SUCLG1 (101422804); succinyl-CoA synthetase beta subunit: SUCLG2 (101440407), SUCLA2 (101445579). Alternatively: ITP + Succinate + CoA <=> IDP + Orthophosphate + Succinyl-CoA (R00727, EC 6.2.1.4). Catalysed by succinyl-CoA synthetase alpha subunit: SUCLG1; succinyl-CoA synthetase beta subunit: SUCLG2, SUCLA2.
8) Succinate <=> Fumarate. Quinone + Succinate <=> Hydroquinone + Fumarate (R02164, EC 1.3.5.1). Catalysed by succinate dehydrogenase (ubiquinone) flavoprotein subunit: SDHA (101415994); succinate dehydrogenase (ubiquinone) iron-sulfur subunit: SDHB (101414828); succinate dehydrogenase (ubiquinone) cytochrome b560 subunit: 101424472, SDHC (101443113); succinate dehydrogenase (ubiquinone) membrane anchor subunit: 101435630, SDHD (101436746).
9) Fumarate <=> (S)-Malate. (S)-Malate <=> Fumarate + H2O (R01082, EC 4.2.1.2). Catalysed by fumarate hydratase, class II: FH (101432773).
10) (S)-Malate <=> Oxaloacetate. (S)-Malate + NAD+ <=> Oxaloacetate + NADH + H+ (R00342, EC 1.1.1.37). Catalysed by malate dehydrogenase: MDH1 (101418646); malate dehydrogenase: MDH2 (101422462).

[Pentose phosphate pathway (Pentose phosphate cycle) (module M00004, complete in this genome)]
1) beta-D-Glucose 6-phosphate <=> D-Glucono-1,5-lactone 6-phosphate. beta-D-Glucose 6-phosphate + NADP+ <=> D-Glucono-1,5-lactone 6-phosphate + NADPH + H+ (R02736, EC 1.1.1.363, 1.1.1.49). Catalysed by glucose-6-phosphate 1-dehydrogenase: G6PD (101438764); hexose-6-phosphate dehydrogenase: H6PD (101437516). Alternatively: beta-D-Glucose 6-phosphate + NAD+ <=> D-Glucono-1,5-lactone 6-phosphate + NADH + H+ (R10907, EC 1.1.1.363). Catalysed by glucose-6-phosphate 1-dehydrogenase: G6PD.
2) D-Glucono-1,5-lactone 6-phosphate <=> 6-Phospho-D-gluconate. D-Glucono-1,5-lactone 6-phosphate + H2O <=> 6-Phospho-D-gluconate (R02035, EC 3.1.1.31). Catalysed by 6-phosphogluconolactonase: PGLS (101420587); hexose-6-phosphate dehydrogenase: H6PD.
3) 6-Phospho-D-gluconate <=> D-Ribulose 5-phosphate. 6-Phospho-D-gluconate + NADP+ <=> D-Ribulose 5-phosphate + CO2 + NADPH + H+ (R01528, EC 1.1.1.44). Catalysed by 6-phosphogluconate dehydrogenase: PGD (101431494). Alternatively: 6-Phospho-D-gluconate + NAD+ <=> D-Ribulose 5-phosphate + CO2 + NADH + H+ (R10221, EC 1.1.1.343). Catalysed by 6-phosphogluconate dehydrogenase: PGD.
4) D-Ribulose 5-phosphate <=> D-Xylulose 5-phosphate (R01529, EC 5.1.3.1). Catalysed by ribulose-phosphate 3-epimerase: RPE (101431911).
5) From the product of step 3: D-Ribulose 5-phosphate <=> D-Ribose 5-phosphate. D-Ribose 5-phosphate <=> D-Ribulose 5-phosphate (R01056, EC 5.3.1.6). Catalysed by ribose 5-phosphate isomerase A: RPIA (101416440).
6) D-Ribose 5-phosphate + D-Xylulose 5-phosphate <=> Sedoheptulose 7-phosphate + D-Glyceraldehyde 3-phosphate. Sedoheptulose 7-phosphate + D-Glyceraldehyde 3-phosphate <=> D-Ribose 5-phosphate + D-Xylulose 5-phosphate (R01641, EC 2.2.1.1). Catalysed by transketolase: TKTL1 (101416481), TKTL2 (101423519), 101438443, TKT (101442204).
7) Sedoheptulose 7-phosphate + D-Glyceraldehyde 3-phosphate <=> D-Erythrose 4-phosphate + D-Fructose 6-phosphate (R08575, EC 2.2.1.2). Catalysed by transaldolase: TALDO1 (101413038).
8) D-Erythrose 4-phosphate + D-Xylulose 5-phosphate <=> D-Fructose 6-phosphate + D-Glyceraldehyde 3-phosphate. D-Fructose 6-phosphate + D-Glyceraldehyde 3-phosphate <=> D-Erythrose 4-phosphate + D-Xylulose 5-phosphate (R01067, EC 2.2.1.1). Catalysed by transketolase: TKTL1, TKTL2, 101438443, TKT.
9) D-Fructose 6-phosphate <=> alpha-D-Glucose 6-phosphate. alpha-D-Glucose 6-phosphate <=> D-Fructose 6-phosphate (R13199, EC 5.3.1.9). Catalysed by glucose-6-phosphate isomerase: GPI (101443876).
10) alpha-D-Glucose 6-phosphate <=> beta-D-Glucose 6-phosphate (R02739, EC 5.3.1.9). Catalysed by glucose-6-phosphate isomerase: GPI.

[Glycolysis (Embden-Meyerhof pathway), glucose => pyruvate (module M00001, complete in this genome)]
1) alpha-D-Glucose <=> alpha-D-Glucose 6-phosphate. ATP + alpha-D-Glucose <=> ADP + alpha-D-Glucose 6-phosphate (R01786, EC 2.7.1.1, 2.7.1.2). Catalysed by hexokinase: HK2 (101420683), HK3 (101422567), HK1 (101429566), HKDC1 (101440515); glucokinase: GCK (101429195). Alternatively: alpha-D-Glucose + ADP <=> alpha-D-Glucose 6-phosphate + AMP (R09085, EC 2.7.1.147). Catalysed by ADP-dependent glucokinase: ADPGK (101435479).
2) alpha-D-Glucose 6-phosphate <=> D-Fructose 6-phosphate. Reaction R13199 (GPI), as in step 9 of module M00004.
3) D-Fructose 6-phosphate <=> D-Fructose 1,6-bisphosphate. ATP + D-Fructose 6-phosphate <=> ADP + D-Fructose 1,6-bisphosphate (R00756, EC 2.7.1.11). Catalysed by 6-phosphofructokinase 1: PFKP (101411321), PFKM (101431913), PFKL (101441339).
4) D-Fructose 1,6-bisphosphate <=> Glycerone phosphate + D-Glyceraldehyde 3-phosphate (R01068, EC 4.1.2.13). Catalysed by fructose-bisphosphate aldolase, class I: ALDOA (101436580), ALDOC (101437627), ALDOB (101444680).
5) Glycerone phosphate <=> D-Glyceraldehyde 3-phosphate. D-Glyceraldehyde 3-phosphate <=> Glycerone phosphate (R01015, EC 5.3.1.1). Catalysed by triosephosphate isomerase (TIM): TPI1 (101444309).
6) D-Glyceraldehyde 3-phosphate <=> 3-Phospho-D-glyceroyl phosphate. D-Glyceraldehyde 3-phosphate + Orthophosphate + NAD+ <=> 3-Phospho-D-glyceroyl phosphate + NADH + H+ (R01061, EC 1.2.1.12). Catalysed by glyceraldehyde 3-phosphate dehydrogenase (phosphorylating): GAPDH (101425113), 101431660; glyceraldehyde-3-phosphate dehydrogenase (phosphorylating), spermatogenic: GAPDHS (101440930).
7) 3-Phospho-D-glyceroyl phosphate <=> 3-Phospho-D-glycerate. ATP + 3-Phospho-D-glycerate <=> ADP + 3-Phospho-D-glyceroyl phosphate (R01512, EC 2.7.2.3). Catalysed by phosphoglycerate kinase: PGK1 (101433118), 101442388.
8) 3-Phospho-D-glycerate <=> 2-Phospho-D-glycerate. 2-Phospho-D-glycerate <=> 3-Phospho-D-glycerate (R01518, EC 5.4.2.11). Catalysed by 2,3-bisphosphoglycerate-dependent phosphoglycerate mutase: PGAM1 (101411444), 101419036, PGAM2 (101428742), 101441330; bisphosphoglycerate/phosphoglycerate mutase: BPGM (101418854).
9) 2-Phospho-D-glycerate <=> Phosphoenolpyruvate. 2-Phospho-D-glycerate <=> Phosphoenolpyruvate + H2O (R00658, EC 4.2.1.11). Catalysed by enolase 1/2/3: ENO1 (101412113), ENO3 (101435052), ENO2 (101442223); enolase 4: ENO4 (101427329).
10) Phosphoenolpyruvate <=> Pyruvate. ATP + Pyruvate <=> ADP + Phosphoenolpyruvate (R00200, EC 2.7.1.40). Catalysed by pyruvate kinase: PKM (101431702); pyruvate kinase isozymes R/L: PKLR (101436765).

[O-glycan biosynthesis, mannose type (core M3) (module M00872, complete in this genome)]
1) Dolichyl phosphate D-mannose + [Protein]-L-serine <=> (Man)1 (Ser/Thr)1. Dolichyl phosphate D-mannose + [Protein]-L-serine <=> Dolichyl phosphate + G13027 (R07620, EC 2.4.1.109). Catalysed by dolichyl-phosphate-mannose-protein mannosyltransferase: POMT2 (101425016), POMT1 (101434809).
2) (Man)1 (Ser/Thr)1 <=> (GlcNAc)1 (Man)1 (Ser/Thr)1. UDP-N-acetyl-D-glucosamine + G13027 <=> UDP + G13087 (R11407, EC 2.4.1.312). Catalysed by protein O-mannose beta-1,4-N-acetylglucosaminyltransferase: POMGNT2 (101445343).
3) (GlcNAc)1 (Man)1 (Ser/Thr)1 <=> O-mannose core M3. G13087 + UDP-N-acetyl-D-galactosamine <=> O-mannose core M3 + UDP (R12292, EC 2.4.1.313). Catalysed by beta-1,3-N-acetylgalactosaminyltransferase 2: B3GALNT2 (101426827).
4) O-mannose core M3 <=> Phospho-core M3. O-mannose core M3 + ATP <=> Phospho-core M3 + ADP (R12293, EC 2.7.1.183). Catalysed by glycoprotein-mannosyl O6-kinase: POMK (101440148).
5) New starting compound: CTP + D-Ribitol 5-phosphate <=> CDP-ribitol. CTP + D-Ribitol 5-phosphate <=> Diphosphate + CDP-ribitol (R02921, EC 2.7.7.40). Catalysed by D-ribitol-5-phosphate cytidylyltransferase: CRPPA (101447485).
6) CDP-ribitol + Phospho-core M3 <=> (GalNAc)1 (GlcNAc)1 (Man)1 (Rib-ol)1 (P)2 (Ser/Thr)1. Phospho-core M3 + CDP-ribitol <=> G13093 + CMP (R12294, EC 2.7.8.-). Catalysed by fukutin: FKTN (101422142).
7) (GalNAc)1 (GlcNAc)1 (Man)1 (Rib-ol)1 (P)2 (Ser/Thr)1 <=> (GalNAc)1 (GlcNAc)1 (Man)1 (Rib-ol)2 (P)3 (Ser/Thr)1. G13093 + CDP-ribitol <=> G13094 + CMP (R12295, EC 2.7.8.-). Catalysed by fukutin-related protein: FKRP (101416562).
8) (GalNAc)1 (GlcNAc)1 (Man)1 (Rib-ol)2 (P)3 (Ser/Thr)1 <=> (GalNAc)1 (GlcNAc)1 (Man)1 (Rib-ol)2 (Xyl)1 (P)3 (Ser/Thr)1. UDP-D-xylose + G13094 <=> UDP + G13095 (R12244, EC 2.4.2.61). Catalysed by alpha-dystroglycan beta1,4-xylosyltransferase: RXYLT1 (101424956).
9) (GalNAc)1 (GlcNAc)1 (Man)1 (Rib-ol)2 (Xyl)1 (P)3 (Ser/Thr)1 <=> (GalNAc)1 (GlcA)1 (GlcNAc)1 (Man)1 (Rib-ol)2 (Xyl)1 (P)3 (Ser/Thr)1. G13095 + UDP-D-glucuronate <=> G13096 + UDP (R12296, EC 2.4.1.-). Catalysed by beta-1,4-glucuronyltransferase 1: B4GAT1 (101443586).
10) (GalNAc)1 (GlcA)1 (GlcNAc)1 (Man)1 (Rib-ol)2 (Xyl)1 (P)3 (Ser/Thr)1 <=> (GalNAc)1 (GlcA)1 (GlcNAc)1 (Man)1 (Rib-ol)2 (Xyl)2 (P)3 (Ser/Thr)1. G13096 + UDP-D-xylose <=> G13097 + UDP (R12297, EC 2.4.2.-). Catalysed by glycosyltransferase-like protein LARGE: LARGE2 (101410872), LARGE1 (101420086).
11) (GalNAc)1 (GlcA)1 (GlcNAc)1 (Man)1 (Rib-ol)2 (Xyl)2 (P)3 (Ser/Thr)1 <=> (GalNAc)1 (GlcA)2 (GlcNAc)1 (Man)1 (Rib-ol)2 (Xyl)2 (P)3 (Ser/Thr)1. G13097 + UDP-D-glucuronate <=> G13098 + UDP (R12298, EC 2.4.1.-). Catalysed by glycosyltransferase-like protein LARGE: LARGE2, LARGE1.

[De novo purine biosynthesis, PRPP + glutamine => IMP (module M00048, complete in this genome)]
1) 5-Phospho-alpha-D-ribose 1-diphosphate + L-Glutamine <=> 5-Phosphoribosylamine. 5-Phosphoribosylamine + Diphosphate + L-Glutamate <=> L-Glutamine + 5-Phospho-alpha-D-ribose 1-diphosphate + H2O (R01072, EC 2.4.2.14). Catalysed by amidophosphoribosyltransferase: PPAT (101419642).
2) 5-Phosphoribosylamine <=> 5'-Phosphoribosylglycinamide. ATP + 5-Phosphoribosylamine + Glycine <=> ADP + Orthophosphate + 5'-Phosphoribosylglycinamide (R04144, EC 6.3.4.13). Catalysed by phosphoribosylamine--glycine ligase / phosphoribosylglycinamide formyltransferase / phosphoribosylformylglycinamidine cyclo-ligase: GART (101434283).
3) 5'-Phosphoribosylglycinamide <=> 5'-Phosphoribosyl-N-formylglycinamide. 10-Formyltetrahydrofolate + 5'-Phosphoribosylglycinamide <=> Tetrahydrofolate + 5'-Phosphoribosyl-N-formylglycinamide (R04325, EC 2.1.2.2). Catalysed by phosphoribosylamine--glycine ligase / phosphoribosylglycinamide formyltransferase / phosphoribosylformylglycinamidine cyclo-ligase: GART.
4) 5'-Phosphoribosyl-N-formylglycinamide <=> 2-(Formamido)-N1-(5'-phosphoribosyl)acetamidine. ATP + 5'-Phosphoribosyl-N-formylglycinamide + L-Glutamine + H2O <=> ADP + Orthophosphate + 2-(Formamido)-N1-(5'-phosphoribosyl)acetamidine + L-Glutamate (R04463, EC 6.3.5.3). Catalysed by phosphoribosylformylglycinamidine synthase: PFAS (101427444).
5) 2-(Formamido)-N1-(5'-phosphoribosyl)acetamidine <=> Aminoimidazole ribotide. ATP + 2-(Formamido)-N1-(5'-phosphoribosyl)acetamidine <=> ADP + Orthophosphate + Aminoimidazole ribotide (R04208, EC 6.3.3.1). Catalysed by phosphoribosylamine--glycine ligase / phosphoribosylglycinamide formyltransferase / phosphoribosylformylglycinamidine cyclo-ligase: GART.
6) Aminoimidazole ribotide <=> 5-Carboxyamino-1-(5-phospho-D-ribosyl)imidazole. Reaction R07404. No gene is listed for this step.
7) 5-Carboxyamino-1-(5-phospho-D-ribosyl)imidazole <=> 1-(5-Phospho-D-ribosyl)-5-amino-4-imidazolecarboxylate. Reaction R07405. No gene is listed for this step.
Alternative to steps 6-7: Aminoimidazole ribotide <=> 1-(5-Phospho-D-ribosyl)-5-amino-4-imidazolecarboxylate. 1-(5-Phospho-D-ribosyl)-5-amino-4-imidazolecarboxylate <=> Aminoimidazole ribotide + CO2 (R04209, EC 4.1.1.21). Catalysed by phosphoribosylaminoimidazole carboxylase / phosphoribosylaminoimidazole-succinocarboxamide synthase: PAICS (101418600).
8) 1-(5-Phospho-D-ribosyl)-5-amino-4-imidazolecarboxylate <=> 1-(5'-Phosphoribosyl)-5-amino-4-(N-succinocarboxamide)-imidazole. ATP + 1-(5-Phospho-D-ribosyl)-5-amino-4-imidazolecarboxylate + L-Aspartate <=> ADP + Orthophosphate + 1-(5'-Phosphoribosyl)-5-amino-4-(N-succinocarboxamide)-imidazole (R04591, EC 6.3.2.6). Catalysed by phosphoribosylaminoimidazole carboxylase / phosphoribosylaminoimidazole-succinocarboxamide synthase: PAICS.
9) 1-(5'-Phosphoribosyl)-5-amino-4-(N-succinocarboxamide)-imidazole <=> 1-(5'-Phosphoribosyl)-5-amino-4-imidazolecarboxamide. 1-(5'-Phosphoribosyl)-5-amino-4-(N-succinocarboxamide)-imidazole <=> Fumarate + 1-(5'-Phosphoribosyl)-5-amino-4-imidazolecarboxamide (R04559, EC 4.3.2.2). Catalysed by adenylosuccinate lyase: ADSL (101443405).
10) 1-(5'-Phosphoribosyl)-5-amino-4-imidazolecarboxamide <=> 1-(5'-Phosphoribosyl)-5-formamido-4-imidazolecarboxamide. 10-Formyltetrahydrofolate + 1-(5'-Phosphoribosyl)-5-amino-4-imidazolecarboxamide <=> Tetrahydrofolate + 1-(5'-Phosphoribosyl)-5-formamido-4-imidazolecarboxamide (R04560, EC 2.1.2.3). Catalysed by phosphoribosylaminoimidazolecarboxamide formyltransferase / IMP cyclohydrolase: ATIC (101428227).
11) 1-(5'-Phosphoribosyl)-5-formamido-4-imidazolecarboxamide <=> IMP. IMP + H2O <=> 1-(5'-Phosphoribosyl)-5-formamido-4-imidazolecarboxamide (R01127, EC 3.5.4.10). Catalysed by phosphoribosylaminoimidazolecarboxamide formyltransferase / IMP cyclohydrolase: ATIC.

[Lysine degradation, lysine => saccharopine => acetoacetyl-CoA (module M00032, complete in this genome)]
1) L-Lysine <=> N6-(L-1,3-Dicarboxypropyl)-L-lysine. N6-(L-1,3-Dicarboxypropyl)-L-lysine + NADP+ + H2O <=> L-Lysine + 2-Oxoglutarate + NADPH + H+ (R00716, EC 1.5.1.8). Catalysed by alpha-aminoadipic semialdehyde synthase: AASS (101414881).
2) N6-(L-1,3-Dicarboxypropyl)-L-lysine <=> L-2-Aminoadipate 6-semialdehyde. N6-(L-1,3-Dicarboxypropyl)-L-lysine + NAD+ + H2O <=> L-Glutamate + L-2-Aminoadipate 6-semialdehyde + NADH + H+ (R02313, EC 1.5.1.9). Catalysed by alpha-aminoadipic semialdehyde synthase: AASS.
3) L-2-Aminoadipate 6-semialdehyde <=> L-2-Aminoadipate. L-2-Aminoadipate 6-semialdehyde + NAD+ + H2O <=> L-2-Aminoadipate + NADH + H+ (R03102, EC 1.2.1.31). Catalysed by aldehyde dehydrogenase family 7 member A1: ALDH7A1 (101415015). Alternatively: L-2-Aminoadipate 6-semialdehyde + NADP+ + H2O <=> L-2-Aminoadipate + NADPH + H+ (R03103, EC 1.2.1.31). Catalysed by aldehyde dehydrogenase family 7 member A1: ALDH7A1.
4) L-2-Aminoadipate <=> 2-Oxoadipate. L-2-Aminoadipate + 2-Oxoglutarate <=> 2-Oxoadipate + L-Glutamate (R01939, EC 2.6.1.39). Catalysed by kynurenine/2-aminoadipate aminotransferase: AADAT (101438414); aromatic amino acid aminotransferase I / 2-aminoadipate transaminase: 101421111.
5) 2-Oxoadipate + Enzyme N6-(lipoyl)lysine => [Dihydrolipoyllysine-residue succinyltransferase] S-glutaryldihydrolipoyllysine. 2-Oxoadipate + Enzyme N6-(lipoyl)lysine <=> [Dihydrolipoyllysine-residue succinyltransferase] S-glutaryldihydrolipoyllysine + CO2 (R01940, EC 1.2.4.-). Catalysed by 2-oxoadipate dehydrogenase E1 component: DHTKD1 (101419725). Alternatively: 2-Oxoadipate + Thiamin diphosphate <=> 4-Carboxy-1-hydroxybutyryl-ThPP + CO2 (R13166, EC 1.2.4.-). Catalysed by 2-oxoadipate dehydrogenase E1 component: DHTKD1. Then: 4-Carboxy-1-hydroxybutyryl-ThPP + Enzyme N6-(lipoyl)lysine <=> [Dihydrolipoyllysine-residue succinyltransferase] S-glutaryldihydrolipoyllysine + Thiamin diphosphate (R13167, EC 1.2.4.-). Catalysed by 2-oxoadipate dehydrogenase E1 component: DHTKD1.
6) [Dihydrolipoyllysine-residue succinyltransferase] S-glutaryldihydrolipoyllysine => Glutaryl-CoA. Glutaryl-CoA + Enzyme N6-(dihydrolipoyl)lysine <=> CoA + [Dihydrolipoyllysine-residue succinyltransferase] S-glutaryldihydrolipoyllysine (R02571, EC 2.3.1.61). Catalysed by 2-oxoglutarate dehydrogenase E2 component (dihydrolipoamide succinyltransferase): DLST.
Alternative to steps 5-6: 2-Oxoadipate <=> Glutaryl-CoA. 2-Oxoadipate + CoA + NAD+ <=> Glutaryl-CoA + CO2 + NADH + H+ (R01933, EC 1.2.1.-). Catalysed by dihydrolipoyl dehydrogenase: DLD; 2-oxoglutarate dehydrogenase E2 component (dihydrolipoamide succinyltransferase): DLST; 2-oxoadipate dehydrogenase E1 component: DHTKD1.
7) New starting compound: Enzyme N6-(dihydrolipoyl)lysine <=> Enzyme N6-(lipoyl)lysine. Reaction R07618 (DLD), as in step 6 of module M00009.
8) From the product of step 6: Glutaryl-CoA <=> Crotonoyl-CoA. Glutaryl-CoA + Electron-transferring flavoprotein <=> Crotonoyl-CoA + Reduced electron-transferring flavoprotein + CO2 (R02488, EC 1.3.8.6). Catalysed by glutaryl-CoA dehydrogenase: GCDH (101428445).
9) Crotonoyl-CoA <=> (S)-3-Hydroxybutanoyl-CoA. Reaction R03026 (ECHS1, EHHADH, HADHA), as in step 26 of module M00087.
10) (S)-3-Hydroxybutanoyl-CoA <=> Acetoacetyl-CoA. Reaction R01975 (HADH, EHHADH), as in step 27 of module M00087.

[Methionine salvage pathway (module M00034, complete in this genome)]
1) L-Methionine <=> S-Adenosyl-L-methionine. Orthophosphate + Diphosphate + S-Adenosyl-L-methionine <=> ATP + L-Methionine + H2O (R00177, EC 2.5.1.6). Catalysed by S-adenosylmethionine synthetase: 101415091, MAT2A (101420541), MAT2B (101422493), MAT1A (101426628).
2) S-Adenosyl-L-methionine <=> S-Adenosylmethioninamine. S-Adenosyl-L-methionine + H+ <=> S-Adenosylmethioninamine + CO2 (R00178, EC 4.1.1.50). Catalysed by S-adenosylmethionine decarboxylase: 101420459, AMD1 (101441743), 101443492.
3) S-Adenosylmethioninamine <=> 5'-Methylthioadenosine. S-Adenosylmethioninamine + Putrescine <=> 5'-Methylthioadenosine + Spermidine (R01920, EC 2.5.1.16). Catalysed by spermidine synthase: SRM (101435511).
4) 5'-Methylthioadenosine <=> 5-Methylthio-D-ribose. Reaction R01401. No gene is listed for this step.
5) 5-Methylthio-D-ribose <=> S-Methyl-5-thio-D-ribose 1-phosphate. Reaction R04143. No gene is listed for this step.
Alternative to steps 4-5: 5'-Methylthioadenosine <=> S-Methyl-5-thio-D-ribose 1-phosphate. 5'-Methylthioadenosine + Orthophosphate <=> Adenine + S-Methyl-5-thio-D-ribose 1-phosphate (R01402, EC 2.4.2.28). Catalysed by 5'-methylthioadenosine phosphorylase: MTAP (101432670); purine-nucleoside/S-methyl-5'-thioadenosine phosphorylase / adenosine deaminase: LACC1 (101438275).
6) S-Methyl-5-thio-D-ribose 1-phosphate <=> S-Methyl-5-thio-D-ribulose 1-phosphate (R04420, EC 5.3.1.23). Catalysed by methylthioribose-1-phosphate isomerase: MRI1 (101445969).
7) S-Methyl-5-thio-D-ribulose 1-phosphate <=> 2,3-Diketo-5-methylthiopentyl-1-phosphate. S-Methyl-5-thio-D-ribulose 1-phosphate <=> 2,3-Diketo-5-methylthiopentyl-1-phosphate + H2O (R07392, EC 4.2.1.109). Catalysed by methylthioribulose-1-phosphate dehydratase: APIP (101424190), 101447331.
8) 2,3-Diketo-5-methylthiopentyl-1-phosphate <=> 2-Hydroxy-3-keto-5-methylthiopentenyl-1-phosphate. Reaction R07393. No gene is listed for this step.
9) 2-Hydroxy-3-keto-5-methylthiopentenyl-1-phosphate <=> 1,2-Dihydroxy-5-(methylthio)pent-1-en-3-one. Reaction R07394. No gene is listed for this step.
